AGORA2 Clostridium clostridioforme 90B1: Sulfur metabolism
Organism: Clostridium clostridioforme 90B1
8 reactions and 24 genes.

1. S-Alkyl-L-cysteine S-oxide alkyl-sulfenate-lyase (ACOASL)
   S-Alkyl-L-cysteine S-oxide ⇌ 2-aminoacrylic acid + Alkyl sulfenate  (cytosol)
   Genes: HMPREF1086_RS11790 or HMPREF1086_RS12985 or HMPREF1086_RS26350 or HMPREF1086_RS11340

2. thiol-containing-reductant:hydroperoxide oxidoreductase (H2O2OR)
   2 Aryl thiol + Hydroperoxide ⇌ H2O + alcohol + Oxidized thiol-containing reductant (R-S-S-R)  (cytosol)
   Genes: WP_002588098.1 or WP_002586316.1 or WP_002585175.1

3. 2-mercaptoethanesulfonate,acetoacetate:NADP+ oxidoreductase (MESAAOR)
   Acetoacetate + Coenzyme M + NADP+ ⇌ CO2 + NADPH + 2-(2-Oxopropylthio)ethanesulfonate  (cytosol)
   Genes: WP_002584576.1 or WP_002587456.1

4. S-Methyl-3-phospho-1-thio-D-glycerate phosphohydrolase (MPTGPH)
   H2O + S-Methyl-3-phospho-1-thio-D-glycerate ⇌ H+ + S-Methyl-1-thio-D-glycerate + phosphate  (cytosol)
   Genes: WP_002585139.1 or HMPREF1086_RS14680 or HMPREF1086_RS16660

5. thiocyanate aminohydrolase (TCAH)
   H2O + 2 H+ + thiocyanate ⇌ Carbonyl sulfide + Ammonium  (cytosol)
   Genes: HMPREF1086_RS14725 or HMPREF1086_RS09135 or HMPREF1086_RS01290

6. Thioredoxin reductase (EC 1.8.1.9) (TRDRr)
   H+ + NADPH + Oxidized thioredoxin ⇌ NADP+ + Reduced thioredoxin  (cytosol)
   Genes: HMPREF1086_RS07855 or HMPREF1086_RS25410

7. Thiosulfate thiol sulfurtransferase (TSULST)
   2 Reduced glutathione + thiosulfate(2-) ⇌ Oxidized glutathione + Hydrogen sulfide + Sulfite  (cytosol)
   Genes: WP_002584565.1 or HMPREF1086_RS03605 or HMPREF1086_RS09875 or WP_002586218.1 or HMPREF1086_RS25465 or HMPREF1086_RS05915

8. AMP,sulfite:(FAD) oxidoreductase (AMPSO3OX), EC 1.8.99.2
   AMP + FAD + 2 H+ + Sulfite ⇌ 5-adenylyl sulfate(2-) + FADH2  (cytosol)
   Genes: WP_038260358.1